# Sulfur metabolism - Neisseria meningitidis M01-240149 (serogroup B)
KEGG pathway nmm00920
Organism: Neisseria meningitidis M01-240149 (serogroup B) (Prokaryotes > Bacteria > Betaproteobacteria > Neisseria)
The steps and any description are KEGG's general ones. This genome's genes are matched to them by orthology.
Class: Metabolism > Energy metabolism

Sulfur is an essential element for life and the metabolism of organic sulfur compounds plays an important role in the global sulfur cycle. Sulfur occurs in various oxidation states ranging from +6 in sulfate to -2 in sulfide (H2S). Sulfate reduction can occur in both an energy consuming assimilatory pathway and an energy producing dissimilatory pathway. The assimilatory pathway, which is found in a wide range of organisms, produces reduced sulfur compounds for the biosynthesis of S-containing amino acids and does not lead to direct excretion of sulfide. In the dissimilatory pathway, which is restricted to obligatory anaerobic bacterial and archaeal lineages, sulfate (or sulfur) is the terminal electron acceptor of the respiratory chain producing large quantities of inorganic sulfide. Both pathways start from the activation of sulfate by reaction with ATP to form adenylyl sulfate (APS). In the assimilatory pathway APS is converted to 3'-phosphoadenylyl sulfate (PAPS) and then reduced to sulfite, and sulfite is further reduced to sulfide by the assimilatory sulfite reductase. In the dissimilatory pathway APS is directly reduced to sulfite, and sulfite is further reduced to sulfide by the dissimilatory sulfite reductase. The capacity for oxidation of sulfur is quite widespread among bacteria and archaea, comprising phototrophs and chemolithoautotrophs. The SOX (sulfur-oxidation) system is a well-known sulfur oxidation pathway and is found in both photosynthetic and non-photosynthetic sulfur-oxidizing bacteria. Green sulfur bacteria and purple sulfur bacteria carry out anoxygenic photosynthesis with reduced sulfur compounds such as sulfide and elemental sulfur, as well as thiosulfate (in some species with the SOX system), as the electron donor for photoautotrophic growth. In some chemolithoautotrophic sulfur oxidizers (such as Thiobacillus denitrificans), it has been suggested that dissimilatory sulfur reduction enzymes operate in the reverse direction, forming a sulfur oxidation pathway from sulfite to APS and then to sulfate.

Cysteine biosynthesis, serine => cysteine (module M00021, complete in this genome)
1. L-Serine => O-Acetyl-L-serine. L-Serine + Acetyl-CoA <=> O-Acetyl-L-serine + CoA (R00586, EC 2.3.1.30). Catalysed by serine O-acetyltransferase: cysE (NMBM01240149_1542).
2. O-Acetyl-L-serine + Hydrogen sulfide => L-Cysteine. O-Acetyl-L-serine + Hydrogen sulfide <=> L-Cysteine + Acetate (R00897, EC 2.5.1.47). Catalysed by cysteine synthase: cysK (NMBM01240149_1325).

Assimilatory sulfate reduction, sulfate => H2S (module M00176, partly present)
1. Sulfate <=> Adenylyl sulfate. ATP + Sulfate <=> Diphosphate + Adenylyl sulfate (R00529, EC 2.7.7.4). Catalysed by sulfate adenylyltransferase subunit 1: NMBM01240149_0976; sulfate adenylyltransferase subunit 2: NMBM01240149_0975.
2. Adenylyl sulfate => 3'-Phosphoadenylyl sulfate. Reaction R00509. No gene is listed for this step.
3. 3'-Phosphoadenylyl sulfate => Sulfite. Thioredoxin + 3'-Phosphoadenylyl sulfate <=> Thioredoxin disulfide + Sulfite + Adenosine 3',5'-bisphosphate (R02021, EC 1.8.4.8). Catalysed by phosphoadenosine phosphosulfate reductase: cysH (NMBM01240149_0974).
4. Sulfite <=> Hydrogen sulfide. Hydrogen sulfide + 3 NADP+ + 3 H2O <=> Sulfite + 3 NADPH + 3 H+ (R00858, EC 1.8.1.2). Catalysed by sulfite reductase (NADPH) flavoprotein alpha-component: NMBM01240149_0977; sulfite reductase (NADPH) hemoprotein beta-component: cysI (NMBM01240149_0978).

Further reactions
* O-Succinyl-L-homoserine + Hydrogen sulfide => Succinate + L-Homocysteine. O-Succinyl-L-homoserine + Hydrogen sulfide <=> L-Homocysteine + Succinate (R01288, EC 2.5.1.48, 2.5.1.-). Catalysed by cystathionine gamma-synthase: NMBM01240149_1288; O-succinylhomoserine sulfhydrylase: metZ (NMBM01240149_0569).
* L-Homoserine => O-Succinyl-L-homoserine. Succinyl-CoA + L-Homoserine <=> CoA + O-Succinyl-L-homoserine (R01777, EC 2.3.1.46). Catalysed by homoserine O-acetyltransferase/O-succinyltransferase: metX (NMBM01240149_1147).

Other genes on the map
* NMBM01240149_1069: sulfate ABC transporter, periplasmic sulfate-binding protein [K02048]
* cysT (NMBM01240149_1208): sulfate ABC transporter, permease protein CysT [K02046]
* cysW (NMBM01240149_1209): sulfate ABC transporter, permease protein CysW [K02047]
* NMBM01240149_1210: sulfate ABC transporter, ATP-binding protein [K02045; EC 7.3.2.3]

Compounds on the reference map, across all species
Acetate; Succinate; 3'-Phosphoadenylyl sulfate; Adenosine 3',5'-bisphosphate; Sulfate; L-Serine; Acetaldehyde; Sulfur; Sulfite; L-Cysteine; L-Homocysteine; Adenylyl sulfate; Taurine; L-Homoserine; Hydrogen sulfide; Thiosulfate; Methanethiol; Dimethyl sulfide; O-Acetyl-L-serine; O-Succinyl-L-homoserine; Trithionate; Tetrathionate; 2-(Methylthio)ethanesulfonate; S,S-Dimethyl-beta-propiothetin; 3-(Methylthio)propanoate; Dimethyl sulfone; Dimethyl sulfoxide; Methanesulfonic acid; Alkanesulfonate; S-Sulfanylglutathione; Polysulfide; 3-(Methylthio)propanoyl-CoA; 3-(Methylthio)acryloyl-CoA

Modules complete in this genome
* Cysteine biosynthesis, serine => cysteine (M00021)
